One subsystem of phaeogem Thalassiosira pseudonana, a genome-scale metabolic model of Thalassiosira pseudonana: 3 reactions and 8 genes.

1. phosphopantothenate-cysteine ligase
   (R)-4'-phosphopantothenate + L-cysteine + CTP → (R)-4'-phosphopantothenoyl-L-cysteine + diphosphate + CMP + H+  (cytosol)
   Genes: THAPSDRAFT_15545

2. N-[(R)-4'-Phosphopantothenoyl]-L-cysteine carboxy-lyase
   H+ + (R)-4'-phosphopantothenoyl-L-cysteine → 4'-phosphopantetheine + CO2  (cytosol)
   Genes: (THAPS_13647) or (THAPSDRAFT_39225) or (THAPSDRAFT_262514)

3. ATP:pantetheine-4'-phosphate adenylyltransferase
   H+ + 4'-phosphopantetheine + ATP → 3'-dephospho-CoA + diphosphate  (cytosol)
   Genes: (THAPSDRAFT_6416) or (THAPS_35328) or (THAPSDRAFT_33228) or (THAPSDRAFT_32481)

Subsystem: coenzyme A biosynthesis III (archaea)